iCN718 strain model 1100841.3: Intracellular demand
Organism: Acinetobacter baumannii strain 1100841.3
8 reactions.

Boundary reactions, cytosol, leaves the system: L-Methionine; protein; RNA c; Cav c; Phospholipid c; Lipids c; Lps c; Biomass: total.